Cardiolipin Biosynthesis CL(8:0/15:0/i-20:0/i-20:0) (SMP0311088)

Organism: Mus musculus
Category: Metabolite Pathway / Metabolic

Description
Cardiolipin (CL) is an important component of the inner mitochondrial membrane where it constitutes about 20% of the total lipid composition. It is essential for the optimal function of numerous enzymes that are involved in mitochondrial energy metabolism (Wikipedia). Cardiolipin biosynthesis occurs mainly in the mitochondria, but there also exists an alternative synthesis route for CDP-diacylglycerol that takes place in the endoplasmic reticulum. This second route may supplement this pathway. All membrane-localized enzymes are coloured dark green in the image. First, dihydroxyacetone phosphate (or glycerone phosphate) from glycolysis is used by the cytosolic enzyme glycerol-3-phosphate dehydrogenase [NAD(+)] to synthesize sn-glycerol 3-phosphate. Second, the mitochondrial outer membrane enzyme glycerol-3-phosphate acyltransferase esterifies an acyl-group to the sn-1 position of sn-glycerol 3-phosphate to form 1-acyl-sn-glycerol 3-phosphate (lysophosphatidic acid or LPA). Third, the enzyme 1-acyl-sn-glycerol-3-phosphate acyltransferase converts LPA into phosphatidic acid (PA or 1,2-diacyl-sn-glycerol 3-phosphate) by esterifying an acyl-group to the sn-2 position of the glycerol backbone. PA is then transferred to the inner mitochondrial membrane to continue cardiolipin synthesis. Fourth, magnesium-dependent phosphatidate cytidylyltransferase catalyzes the conversion of PA into CDP-diacylglycerol. Fifth, CDP-diacylglycerol--glycerol-3-phosphate 3-phosphatidyltransferase synthesizes phosphatidylglycerophosphate (PGP). Sixth, phosphatidylglycerophosphatase and protein-tyrosine phosphatase dephosphorylates PGP to form phosphatidylglycerol (PG). Last, cardiolipin synthase catalyzes the synthesis of cardiolipin by transferring a phosphatidyl group from a second CDP-diacylglycerol to PG. It requires a divalent metal cation cofactor.

References
PMID 3027100, PMID 3755721, PMID 3015943, PMID 1721057, PMID 16682971, PMID 16141072